One subsystem of AGORA2 Acinetobacter guillouiae CIP 63 46, a genome-scale metabolic model of Acinetobacter guillouiae CIP 63 46, version 2.01: 22 reactions and 21 genes.

- chorismate + L-glutamine -> 4-amino-4-deoxychorismate + L-glutamate in the cytosol. 4-amino-4-deoxychorismate synthase (EC 2.6.1.85), encoded by F981_RS19135 or F981_RS19135 or F981_RS17285.
- 4-amino-4-deoxychorismate -> 4-Aminobenzoate + proton + Pyruvate in the cytosol. 4-aminobenzoate synthase (EC 4.1.3.38), encoded by F981_RS00475.
- 2-Amino-4-hydroxy-6-hydroxymethyl-7,8-dihydropteridine + 4-Aminobenzoate -> Dihydropteroate + Water in the cytosol. dihydropteroate synthase (EC 2.5.1.15), encoded by F981_RS00860.
- ATP + Dihydropteroate + L-glutamate -> ADP + 7,8-Dihydrofolate + proton + hydrogenphosphate in the cytosol. dihydrofolate synthase (EC 6.3.2.12), encoded by F981_RS18075 and F981_RS18075.
- 7,8-Dihydrofolate + Nicotinamide adenine dinucleotide phosphate <-> Folate + Nicotinamide adenine dinucleotide phosphate - reduced in the cytosol. dihydrofolate reductase (EC 1.5.1.3), encoded by F981_RS04125 or F981_RS22310.
- 7,8-Dihydrofolate + proton + Nicotinamide adenine dinucleotide phosphate - reduced <-> Nicotinamide adenine dinucleotide phosphate + 5,6,7,8-Tetrahydrofolate in the cytosol. Dihydrofolate Reductase (EC 1.5.1.3), encoded by F981_RS04125 or F981_RS22310.
- ATP + L-glutamate + 5,6,7,8-Tetrahydrofolate -> ADP + proton + hydrogenphosphate + Tetrahydrofolyl-[Glu](2) in the cytosol. TetrahydrofolateL-glutamate gamma-ligase (ADP-forming) (EC 6.3.2.17), encoded by F981_RS18075 and F981_RS18075.
- 2-Amino-4-hydroxy-6-hydroxymethyl-7,8-dihydropteridine diphosphate + 4-Aminobenzoate -> Dihydropteroate + Diphosphate in the cytosol. dihydropteroate synthase (EC 2.5.1.15), encoded by F981_RS00860.
- 10-Formyltetrahydrofolate + ATP + 4 L-glutamate -> 10-formyltetrahydrofolate-[Glu](5) + ADP + 3 Water + proton + hydrogenphosphate in the cytosol. Folylpolyglutamate Synthetase (10Fthf) (EC 6.3.2.17), encoded by F981_RS18075 and F981_RS18075.
- 7,8-dihydroneopterin 3-triphosphate(4-) + 3 Water -> Dihydroneopterin + 2 proton + 3 hydrogenphosphate in the cytosol. alkaline phosphatase (Dihydroneopterin) (EC 3.1.3.1), encoded by F981_RS20495 or F981_RS03805 or F981_RS20880 or F981_RS09570.
- Dihydroneopterin -> 2-Amino-4-hydroxy-6-hydroxymethyl-7,8-dihydropteridine + glycolaldehyde in the cytosol. dihydroneopterin aldolase (EC 4.1.2.25), encoded by F981_RS09660.
- 2-Amino-4-hydroxy-6-hydroxymethyl-7,8-dihydropteridine + ATP -> 2-Amino-4-hydroxy-6-hydroxymethyl-7,8-dihydropteridine diphosphate + AMP + proton in the cytosol. 2-amino-4-hydroxy-6-hydroxymethyldihydropteridine diphosphokinase (EC 2.7.6.3), encoded by F981_RS09655 or F981_RS22045.
- meso-2,6-Diaminoheptanedioate + Water + Nicotinamide adenine dinucleotide phosphate <-> proton + L-2-Amino-6-oxopimelate + Nicotinamide adenine dinucleotide phosphate - reduced + Ammonium in the cytosol. Meso-diaminopimelate D-dehydrogenase (EC 1.4.1.16), no gene assigned.
- 5-formyltetrahydrofolate(2-) + ATP -> ADP + 5,10-Methenyltetrahydrofolate + hydrogenphosphate in the cytosol. 5-Formethyltetrahydrofolate Cyclo-Ligase (EC 6.3.3.2), encoded by F981_RS13475.
- Water + 5,10-Methenyltetrahydrofolate <-> 10-Formyltetrahydrofolate + proton in the cytosol. Methenyltetrahydrofolate Cyclohydrolase (EC 3.5.4.9), encoded by F981_RS13655 and F981_RS13655.
- 10-Formyltetrahydrofolate + Water -> Formate + proton + 5,6,7,8-Tetrahydrofolate in the cytosol. formyltetrahydrofolate deformylase (EC 3.5.1.10), encoded by F981_RS02310.
- 5,10-Methylenetetrahydrofolate + Nicotinamide adenine dinucleotide phosphate <-> 5,10-Methenyltetrahydrofolate + Nicotinamide adenine dinucleotide phosphate - reduced in the cytosol. Methylenetetrahydrofolate Dehydrogenase (NADP) (EC 1.5.1.5), encoded by F981_RS13655 and F981_RS13655.
- 5-Methyltetrahydrofolate + Nicotinamide adenine dinucleotide phosphate <-> 2 proton + 5,10-Methylenetetrahydrofolate + Nicotinamide adenine dinucleotide phosphate - reduced in the cytosol. methylenetetrahydrofolate reductase NADPH2 (EC 1.5.1.20), encoded by F981_RS00100 or F981_RS19340.
- GTP + Water -> Formamidopyrimidine nucleoside triphosphate in the cytosol. GTP 7, 8-8, 9-Dihydrolase (EC 3.5.4.16), encoded by F981_RS19155 or F981_RS01240.
- Formamidopyrimidine nucleoside triphosphate + Water -> 2,5-Diaminopyrimidine nucleoside triphosphate + Formate + proton in the cytosol. Formamidopyrimidine Nucleoside Triphosphate 7, 8-8, 9-Dihydrolase (EC 3.5.4.16), encoded by F981_RS19155 or F981_RS01240.
- 2,5-Diaminopyrimidine nucleoside triphosphate -> 2,5-Diamino-6-(5-triphosphoryl-3,4-trihydroxy-2-oxopentyl)- amino-4-oxopyrimidine in the cytosol. GTP 7, 8-8, 9-Dihydrolase (EC 3.5.4.16), encoded by F981_RS19155 or F981_RS01240.
- 7,8-dihydroneopterin 3-triphosphate(4-) + Water -> 2,5-Diamino-6-(5-triphosphoryl-3,4-trihydroxy-2-oxopentyl)- amino-4-oxopyrimidine in the cytosol. 2-Amino-4-Hydroxy-6- (Erythro-1, 2, 3-Trihydroxypropyl) Dihydropteridine Triphosphate 7, 8-8, 9-Dihydrolase (EC 3.5.4.16), encoded by F981_RS19155 or F981_RS01240.

Genes: F981_RS00475, F981_RS19135, F981_RS17285, F981_RS20495, F981_RS03805, F981_RS20880, F981_RS09570, F981_RS04125, F981_RS22310, F981_RS18075, F981_RS09660, F981_RS00860, F981_RS13475, F981_RS02310, F981_RS09655, F981_RS22045, F981_RS00100, F981_RS19340, F981_RS13655, F981_RS19155, F981_RS01240

Subsystem: Folate metabolism